Nitrogen cycle - Aquitalea sp. USM4
KEGG pathway aqs01310
Organism: Aquitalea sp. USM4 (Prokaryotes > Bacteria > Betaproteobacteria > Aquitalea)
Derived from the reference map by orthology, which does not show that the pathway is active here.
Class: Pathway map

Assimilatory nitrate reduction, nitrate => ammonia (module M00531, complete in this genome)
(1) Nitrate => Nitrite. Nitrite + Acceptor + H2O <=> Nitrate + Reduced acceptor (R00798, EC 1.7.99.-). Catalysed by nitrate reductase / nitrite oxidoreductase, alpha subunit: DKK66_13380; nitrate reductase / nitrite oxidoreductase, beta subunit: narH (DKK66_13385); assimilatory nitrate reductase catalytic subunit: DKK66_16650; nitrate reductase gamma subunit: narI (DKK66_13395).
(2) Nitrite => Ammonia. Ammonia + 3 NAD+ + 2 H2O <=> Nitrite + 3 NADH + 3 H+ (R00787, EC 1.7.1.4). Catalysed by nitrite reductase [NAD(P)H] small subunit: nirD (DKK66_16645); nitrite reductase [NAD(P)H] large subunit: DKK66_16640. Alternatively: Ammonia + 3 NADP+ + 2 H2O <=> Nitrite + 3 NADPH + 3 H+ (R00789, EC 1.7.1.4). Catalysed by nitrite reductase [NAD(P)H] small subunit: nirD; nitrite reductase [NAD(P)H] large subunit: DKK66_16640.

Denitrification, nitrate => nitrogen (module M00529, partly present)
(1) Nitrate => Nitrite. Reaction R00798 (DKK66_13380, narH, DKK66_16650, narI), as in step 1 of module M00531.
(2) Nitrite => Nitric oxide. Nitric oxide + H2O + Ferricytochrome c <=> Nitrite + Ferrocytochrome c + H+ (R00783, EC 1.7.2.1). Catalysed by nitrite reductase (NO-forming) / hydroxylamine reductase: DKK66_13250. Alternatively: Nitric oxide + H2O + Oxidized azurin <=> Nitrite + Reduced azurin + H+ (R00785, EC 1.7.2.1). Catalysed by nitrite reductase (NO-forming) / hydroxylamine reductase: DKK66_13250.
(3) Nitric oxide => Nitrous oxide. 2 Nitric oxide + 2 Ferrocytochrome c + 2 H+ <=> Nitrous oxide + 2 Ferricytochrome c + H2O (R00294, EC 1.7.2.5). Catalysed by nitric oxide reductase subunit C: DKK66_13205; nitric oxide reductase subunit B: DKK66_13210.
(4) Nitrous oxide => Nitrogen. Reaction R02804. No gene is listed for this step.

Further reactions
  Nitrate => Nitrite. Nitrate + Hydroquinone <=> Nitrite + Quinone + H2O (R09497, EC 1.7.5.1). Catalysed by nitrate reductase / nitrite oxidoreductase, alpha subunit: DKK66_13380; nitrate reductase / nitrite oxidoreductase, beta subunit: narH; nitrate reductase gamma subunit: narI.

Modules complete in this genome
  Assimilatory nitrate reduction, nitrate => ammonia (M00531)
